AGORA2 Staphylococcus aureus M0892: Glycine, serine, alanine, and threonine metabolism
Organism: Staphylococcus aureus M0892
22 reactions and 23 genes.

1. aspartate kinase, irreversible
   L-aspartate + ATP → 4-Phospho-L-aspartate + ADP  (cytosol)
   Genes: 1213732.3.1296.peg or 1213732.3.1361.peg

2. aspartate-semialdehyde dehydrogenase, EC 1.2.1.11
   L-Aspartate 4-semialdehyde + NADP+ + phosphate ⇌ 4-Phospho-L-aspartate + H+ + NADPH  (cytosol)
   Genes: 1213732.3.1362_2.peg

3. choline dehydrogenase, EC 1.1.1.-, 1.1.1.1
   Choline + NAD+ → betaine aldehyde + H+ + NADH  (cytosol)
   Genes: B468_RS16895

4. betaine-aldehyde dehydrogenase, EC 1.2.1.8
   betaine aldehyde + H2O + NAD+ → glycine betaine + 2 H+ + NADH  (cytosol)
   Genes: B468_RS16900

5. betaine-aldehyde dehydrogenase, EC 1.2.1.8
   betaine aldehyde + H2O + NADP+ → glycine betaine + 2 H+ + NADPH  (cytosol)
   Genes: B468_RS16900

6. glycerate dehydrogenase, EC 1.1.1.29
   H+ + 3-hydroxypyruvate + NADH ⇌ D-glycerate + NAD+  (cytosol)
   Genes: B468_RS08240 or B468_RS15385

7. Glycerate dehydrogenase (NADP), EC 1.1.1.79, 1.1.1.81
   H+ + 3-hydroxypyruvate + NADPH ⇌ D-glycerate + NADP+  (cytosol)
   Genes: B468_RS15385 or B468_RS08240

8. homoserine dehydrogenase (NADH), EC 1.1.1.3
   L-homoserine + NAD+ ⇌ L-Aspartate 4-semialdehyde + H+ + NADH  (cytosol)
   Genes: 1213732.3.1297.peg

9. homoserine dehydrogenase (NADPH), EC 1.1.1.3
   L-homoserine + NADP+ ⇌ L-Aspartate 4-semialdehyde + H+ + NADPH  (cytosol)
   Genes: 1213732.3.1297.peg

10. homoserine kinase, EC 2.7.1.39
   ATP + L-homoserine → ADP + H+ + O-phosphonato-L-homoserine(2-)  (cytosol)
   Genes: 1213732.3.1299_6.peg

11. Threonine Synthase, EC 4.2.3.1
   H2O + O-phosphonato-L-homoserine(2-) → phosphate + L-threonine  (cytosol)
   Genes: 1213732.3.1298.peg

12. Threonine aldolase
   L-threonine → Acetaldehyde + Glycine  (cytosol)
   Genes: 1213732.3.1285.peg

13. glycine-cleavage complex, EC 1.4.4.2
   Glycine + H+ + Lipoylprotein → S-Aminomethyldihydrolipoylprotein + CO2  (cytosol)
   Genes: B468_RS11530 or B468_RS11535

14. glycine cleavage complex, EC 2.1.2.10
   S-Aminomethyldihydrolipoylprotein + 5,6,7,8-Tetrahydrofolate → Dihydrolipolprotein + 5,10-Methylenetetrahydrofolate + Ammonium  (cytosol)
   Genes: B468_RS11540 and B468_RS07755

15. glycine-cleavage complex, EC 1.8.1.4
   Dihydrolipolprotein + NAD+ → H+ + Lipoylprotein + NADH  (cytosol)
   Genes: (B468_RS07755 and unknown gene) or (B468_RS11530 and B468_RS07755 and B468_RS11535)

16. Glycine Hydroxymethyltransferase, Reversible, EC 2.1.2.1
   L-serine + 5,6,7,8-Tetrahydrofolate ⇌ Glycine + H2O + 5,10-Methylenetetrahydrofolate  (cytosol)
   Genes: 1213732.3.2065.peg

17. glycine C-acetyltransferase irreversible
   Acetyl-CoA + Glycine → L-2-amino-3-oxobutanoic acid + CoA  (cytosol)
   Genes: 1213732.3.479_4.peg

18. L-threonine dehydrogenase, EC 1.1.1.103
   NAD+ + L-threonine → L-2-amino-3-oxobutanoic acid + H+ + NADH  (cytosol)
   Genes: 1213732.3.482.peg

19. L-Threonine Deaminase, EC 4.3.1.19
   L-threonine → 2-Oxobutanoate + Ammonium  (cytosol)
   Genes: 1213732.3.1404_2.peg or 1213732.3.2013_3.peg

20. 3-Phospho-D-glycerateNAD+ 2-oxidoreductase, EC 1.1.1.95
   3-Phospho-D-glycerate + NAD+ ⇌ 3-phosphonatooxypyruvate(3-) + H+ + NADH  (cytosol)
   Genes: B468_RS12465

21. Phosphoserine Transaminase, EC 2.6.1.52
   3-phosphonatooxypyruvate(3-) + L-glutamate → 2-Oxoglutarate + O-Phospho-L-serine  (cytosol)
   Genes: 1213732.3.1694_3.peg

22. Phosphoserine Phosphatase (L-Serine), EC 3.1.3.3
   H2O + O-Phospho-L-serine → phosphate + L-serine  (cytosol)
   Genes: 1213732.3.1696_4.peg